MetaCyc:L-Ndelta-acetylornithine biosynthesis in Arabidopsis thaliana
Subsystem of Model Exported from COBRA Toolbox (emilpaulitz/PCM), a genome-scale metabolic model of Arabidopsis thaliana. It holds 3 reactions and 4 genes.

reaction | equation | compartment | EC | gene rule | PMID
R03314: (spontaneous) | L-glutamic ⇌ H2O, water + H+, proton + (S)-1-pyrroline-5-carboxylate | chloroplast | - | - | -
R00551: L-arginine amidinohydrolase | H2O, water + L-Arginine ⇌ L-Ornithine + Urea | chloroplast | 3.5.3.1 | ARGAH2 [At4g08870] | -
R00667: L-ornithine:2-oxo-acid aminotransferase | alpha-Ketoglutarate, 2-Oxoglutarate + L-Ornithine + H+, proton ⇌ Glutamate + L-glutamic | chloroplast | 2.6.1.13 | GRMZM2G119583_T02.CDS or GRMZM2G119583_T01.CDS or GRMZM2G005973_T01.CDS | -

Genes: ARGAH2, GRMZM2G119583_T02.CDS, GRMZM2G119583_T01.CDS, GRMZM2G005973_T01.CDS